Riboflavin metabolism in [Eubacterium] sp. CAG:841 (metagenomic species pangenome msp_1003)
Subsystem of Gut microbiome atlas model msp_1003, a genome-scale metabolic model of [Eubacterium] sp. CAG:841 (metagenomic species pangenome msp_1003). It holds 5 reactions.
The model file names no subsystems; reactions are grouped by the subsystem or pathway that their identifiers have in BiGG, VMH, KEGG or MetaCyc, so a group may be only a fragment of its pathway.

- 3 H2O + GTP -> PPi + Formate + H+ + 2,5-Diamino-6-(5'-phosphoribosylamino)-4-pyrimidineone in the cytosol. GTP 7,8-8,9-dihydrolase (pyrophosphate-forming) (EC 3.5.4.25), no gene assigned.
- ATP + Riboflavin -> ADP + FMN in the cytosol. ATP:riboflavin 5'-phosphotransferase (EC 2.7.1.26), no gene assigned.
- ATP + FMN -> PPi + FAD in the cytosol. ATP:FMN adenylyltransferase (EC 2.7.7.2), no gene assigned.
- H2O + 5-Amino-6--5-phosphoribitylaminouracil -> Phosphate + H+ + 4--1-D-Ribitylamino-5-aminouracil in the cytosol. pyrimidine phosphatase (EC 3.1.3.-), no gene assigned.
- D-Ribulose5-phosphate -> Formate + H+ + 3-4-dihydroxy-2-butanone4-phosphate in the cytosol. 3,4-Dihydroxy-2-butanone 4-phosphate synthase (EC 4.1.99.12), no gene assigned.